Pathway: Metabolic pathways - Streptococcus koreensis (part 2 of 4)
KEGG pathway ski01100
Organism: Streptococcus koreensis (Prokaryotes > Bacteria > Bacilli > Streptococcus)
Derived from the reference map by orthology, which does not show that the pathway is active here.

C10-C20 isoprenoid biosynthesis, bacteria (module M00364, complete in this genome)
2) Geranyl diphosphate + Isopentenyl diphosphate <=> trans,trans-Farnesyl diphosphate. Geranyl diphosphate + Isopentenyl diphosphate <=> Diphosphate + trans,trans-Farnesyl diphosphate (R02003, EC 2.5.1.10). Catalysed by geranylgeranyl diphosphate synthase, type II: D7D50_00055.
3) trans,trans-Farnesyl diphosphate + Isopentenyl diphosphate <=> Geranylgeranyl diphosphate. trans,trans-Farnesyl diphosphate + Isopentenyl diphosphate <=> Diphosphate + Geranylgeranyl diphosphate (R02061, EC 2.5.1.29). Catalysed by geranylgeranyl diphosphate synthase, type II: D7D50_00055.

Cysteine biosynthesis, serine => cysteine (module M00021, complete in this genome)
1) L-Serine <=> O-Acetyl-L-serine. L-Serine + Acetyl-CoA <=> O-Acetyl-L-serine + CoA (R00586, EC 2.3.1.30). Catalysed by serine O-acetyltransferase: cysE (D7D50_04635).
2) O-Acetyl-L-serine + Hydrogen sulfide <=> L-Cysteine. O-Acetyl-L-serine + Hydrogen sulfide <=> L-Cysteine + Acetate (R00897, EC 2.5.1.47). Catalysed by cysteine synthase: cysK (D7D50_00485).

Phosphate acetyltransferase-acetate kinase pathway, acetyl-CoA => acetate (module M00579, complete in this genome)
1) Acetyl-CoA <=> Acetyl phosphate. Acetyl-CoA + Orthophosphate <=> CoA + Acetyl phosphate (R00230, EC 2.3.1.8). Catalysed by phosphate acetyltransferase: pta (D7D50_08150).
2) Acetyl phosphate <=> Acetate. ATP + Acetate <=> ADP + Acetyl phosphate (R00315, EC 2.7.2.1). Catalysed by acetate kinase: D7D50_02005.

Glycogen degradation, glycogen => glucose-6P (module M00855, complete in this genome)
1) Starch <=> D-Glucose 1-phosphate. Starch + Orthophosphate <=> Amylose + D-Glucose 1-phosphate (R02111, EC 2.4.1.1). Catalysed by glycogen phosphorylase: glgP (D7D50_03410); 4-alpha-glucanotransferase: malQ (D7D50_03405); pullulanase: pulA (D7D50_03375), pulA (D7D50_07110).
2) D-Glucose 1-phosphate <=> D-Glucose 6-phosphate (R08639, EC 5.4.2.2). Catalysed by phosphoglucomutase: D7D50_08130.

Tetrahydrofolate biosynthesis, GTP => THF (module M00126, partly present)
1) GTP <=> Formamidopyrimidine nucleoside triphosphate. GTP + H2O <=> Formamidopyrimidine nucleoside triphosphate (R00428, EC 3.5.4.16). Catalysed by GTP cyclohydrolase IA: folE (D7D50_01985).
2) Formamidopyrimidine nucleoside triphosphate <=> 2,5-Diaminopyrimidine nucleoside triphosphate. Formamidopyrimidine nucleoside triphosphate + H2O <=> 2,5-Diaminopyrimidine nucleoside triphosphate + Formate (R05046, EC 3.5.4.16). Catalysed by GTP cyclohydrolase IA: folE.
3) 2,5-Diaminopyrimidine nucleoside triphosphate <=> 2,5-Diamino-6-(5'-triphosphoryl-3',4'-trihydroxy-2'-oxopentyl)-amino-4-oxopyrimidine (R05048, EC 3.5.4.16). Catalysed by GTP cyclohydrolase IA: folE.
4) 2,5-Diamino-6-(5'-triphosphoryl-3',4'-trihydroxy-2'-oxopentyl)-amino-4-oxopyrimidine <=> 7,8-Dihydroneopterin 3'-triphosphate. 7,8-Dihydroneopterin 3'-triphosphate + H2O <=> 2,5-Diamino-6-(5'-triphosphoryl-3',4'-trihydroxy-2'-oxopentyl)-amino-4-oxopyrimidine (R04639, EC 3.5.4.16). Catalysed by GTP cyclohydrolase IA: folE.
5) 7,8-Dihydroneopterin 3'-triphosphate <=> Dihydroneopterin phosphate. Reaction R04638. No gene is listed for this step.
6) Dihydroneopterin phosphate <=> 7,8-Dihydroneopterin. Reaction R04621. No gene is listed for this step.
7) 7,8-Dihydroneopterin <=> 6-(Hydroxymethyl)-7,8-dihydropterin. 7,8-Dihydroneopterin <=> Glycolaldehyde + 6-(Hydroxymethyl)-7,8-dihydropterin (R03504, EC 4.1.2.25). Catalysed by dihydroneopterin aldolase / 2-amino-4-hydroxy-6-hydroxymethyldihydropteridine diphosphokinase: folK (D7D50_01980).
8) 6-(Hydroxymethyl)-7,8-dihydropterin <=> 6-Hydroxymethyl-7,8-dihydropterin diphosphate. ATP + 6-(Hydroxymethyl)-7,8-dihydropterin <=> AMP + 6-Hydroxymethyl-7,8-dihydropterin diphosphate (R03503, EC 2.7.6.3). Catalysed by dihydroneopterin aldolase / 2-amino-4-hydroxy-6-hydroxymethyldihydropteridine diphosphokinase: folK.
9) From the product of step 7: 6-(Hydroxymethyl)-7,8-dihydropterin <=> Dihydropteroate. 6-(Hydroxymethyl)-7,8-dihydropterin + 4-Aminobenzoate <=> Dihydropteroate + H2O (R03066, EC 2.5.1.15). Catalysed by dihydropteroate synthase: folP (D7D50_01995).
10) From the product of step 8: 6-Hydroxymethyl-7,8-dihydropterin diphosphate <=> Dihydropteroate. 6-Hydroxymethyl-7,8-dihydropterin diphosphate + 4-Aminobenzoate <=> Diphosphate + Dihydropteroate (R03067, EC 2.5.1.15). Catalysed by dihydropteroate synthase: folP.
11) Dihydropteroate <=> Dihydrofolate. ATP + Dihydropteroate + L-Glutamate <=> ADP + Orthophosphate + Dihydrofolate (R02237, EC 6.3.2.12, 6.3.2.17). Catalysed by dihydrofolate synthase / folylpolyglutamate synthase: D7D50_01990, D7D50_03520.
12) Dihydrofolate <=> Tetrahydrofolate. Tetrahydrofolate + NAD+ <=> Dihydrofolate + NADH + H+ (R00936, EC 1.5.1.3). Catalysed by dihydrofolate reductase: D7D50_07700. Alternatively: Tetrahydrofolate + NADP+ <=> Dihydrofolate + NADPH + H+ (R00939, EC 1.5.1.3). Catalysed by dihydrofolate reductase: D7D50_07700.

Pentose phosphate pathway (Pentose phosphate cycle) (module M00004, partly present)
1) beta-D-Glucose 6-phosphate <=> D-Glucono-1,5-lactone 6-phosphate. Reaction R02736 (D7D50_06245), as in step 1 of module M00006. Alternatively: Reaction R10907 (D7D50_06245), as in step 1 of module M00006.
2) D-Glucono-1,5-lactone 6-phosphate <=> 6-Phospho-D-gluconate. Reaction R02035 (D7D50_06520), as in step 2 of module M00006.
3) 6-Phospho-D-gluconate <=> D-Ribulose 5-phosphate. Reaction R01528 (gndA), as in step 3 of module M00006. Alternatively: Reaction R10221 (gndA), as in step 3 of module M00006.
4) D-Ribulose 5-phosphate <=> D-Xylulose 5-phosphate (R01529, EC 5.1.3.1). Catalysed by ribulose-phosphate 3-epimerase: D7D50_04100.
5) From the product of step 3: D-Ribulose 5-phosphate <=> D-Ribose 5-phosphate. D-Ribose 5-phosphate <=> D-Ribulose 5-phosphate (R01056, EC 5.3.1.6). Catalysed by ribose 5-phosphate isomerase A: rpiA (D7D50_08455).
6) D-Ribose 5-phosphate + D-Xylulose 5-phosphate <=> Sedoheptulose 7-phosphate + D-Glyceraldehyde 3-phosphate. Reaction R01641. No gene is listed for this step.
7) Sedoheptulose 7-phosphate + D-Glyceraldehyde 3-phosphate <=> D-Erythrose 4-phosphate + D-Fructose 6-phosphate (R08575, EC 2.2.1.2). Catalysed by transaldolase: D7D50_01670.
8) D-Erythrose 4-phosphate + D-Xylulose 5-phosphate <=> D-Fructose 6-phosphate + D-Glyceraldehyde 3-phosphate. Reaction R01067. No gene is listed for this step.
9) D-Fructose 6-phosphate <=> alpha-D-Glucose 6-phosphate. Reaction R13199 (D7D50_03780), as in step 2 of module M00001.
10) alpha-D-Glucose 6-phosphate <=> beta-D-Glucose 6-phosphate (R02739, EC 5.3.1.9). Catalysed by glucose-6-phosphate isomerase: D7D50_03780.

Lysine biosynthesis, acetyl-DAP pathway, aspartate => lysine (module M00525, partly present)
1) L-Aspartate <=> 4-Phospho-L-aspartate. Reaction R00480 (D7D50_00895), as in step 1 of module M00017.
2) 4-Phospho-L-aspartate <=> L-Aspartate 4-semialdehyde. Reaction R02291 (D7D50_08085), as in step 2 of module M00017.
3) L-Aspartate 4-semialdehyde <=> (2S,4S)-4-Hydroxy-2,3,4,5-tetrahydrodipicolinate. L-Aspartate 4-semialdehyde + Pyruvate <=> (2S,4S)-4-Hydroxy-2,3,4,5-tetrahydrodipicolinate + H2O (R10147, EC 4.3.3.7). Catalysed by 4-hydroxy-tetrahydrodipicolinate synthase: dapA (D7D50_08080).
4) (2S,4S)-4-Hydroxy-2,3,4,5-tetrahydrodipicolinate <=> 2,3,4,5-Tetrahydrodipicolinate. 2,3,4,5-Tetrahydrodipicolinate + NAD+ + H2O <=> (2S,4S)-4-Hydroxy-2,3,4,5-tetrahydrodipicolinate + NADH + H+ (R04198, EC 1.17.1.8). Catalysed by 4-hydroxy-tetrahydrodipicolinate reductase: D7D50_07665. Alternatively: 2,3,4,5-Tetrahydrodipicolinate + NADP+ + H2O <=> (2S,4S)-4-Hydroxy-2,3,4,5-tetrahydrodipicolinate + NADPH + H+ (R04199, EC 1.17.1.8). Catalysed by 4-hydroxy-tetrahydrodipicolinate reductase: D7D50_07665.
5) 2,3,4,5-Tetrahydrodipicolinate <=> N-Acetyl-L-2-amino-6-oxopimelate. Reaction R04364. No gene is listed for this step.
6) N-Acetyl-L-2-amino-6-oxopimelate <=> N6-Acetyl-LL-2,6-diaminoheptanedioate. N6-Acetyl-LL-2,6-diaminoheptanedioate + 2-Oxoglutarate <=> N-Acetyl-L-2-amino-6-oxopimelate + L-Glutamate (R04467, EC 2.6.1.-). Catalysed by aminotransferase: D7D50_02905.
7) N6-Acetyl-LL-2,6-diaminoheptanedioate <=> LL-2,6-Diaminoheptanedioate. N6-Acetyl-LL-2,6-diaminoheptanedioate + H2O <=> Acetate + LL-2,6-Diaminoheptanedioate (R02733, EC 3.5.1.47). Catalysed by N-acetyldiaminopimelate deacetylase: D7D50_03820.
8) LL-2,6-Diaminoheptanedioate <=> meso-2,6-Diaminoheptanedioate. Reaction R02735. No gene is listed for this step.
9) meso-2,6-Diaminoheptanedioate <=> L-Lysine. meso-2,6-Diaminoheptanedioate <=> L-Lysine + CO2 (R00451, EC 4.1.1.20). Catalysed by diaminopimelate decarboxylase: D7D50_05630.

Lysine biosynthesis, succinyl-DAP pathway, aspartate => lysine (module M00016, partly present)
1) L-Aspartate <=> 4-Phospho-L-aspartate. Reaction R00480 (D7D50_00895), as in step 1 of module M00017.
2) 4-Phospho-L-aspartate <=> L-Aspartate 4-semialdehyde. Reaction R02291 (D7D50_08085), as in step 2 of module M00017.
3) L-Aspartate 4-semialdehyde <=> (2S,4S)-4-Hydroxy-2,3,4,5-tetrahydrodipicolinate. Reaction R10147 (dapA), as in step 3 of module M00525.
4) (2S,4S)-4-Hydroxy-2,3,4,5-tetrahydrodipicolinate <=> 2,3,4,5-Tetrahydrodipicolinate. Reaction R04198 (D7D50_07665), as in step 4 of module M00525. Alternatively: Reaction R04199 (D7D50_07665), as in step 4 of module M00525.
5) 2,3,4,5-Tetrahydrodipicolinate <=> N-Succinyl-2-L-amino-6-oxoheptanedioate. Succinyl-CoA + 2,3,4,5-Tetrahydrodipicolinate + H2O <=> CoA + N-Succinyl-2-L-amino-6-oxoheptanedioate (R04365, EC 2.3.1.117). Catalysed by 2,3,4,5-tetrahydropyridine-2,6-dicarboxylate N-succinyltransferase: dapD (D7D50_03815).
6) N-Succinyl-2-L-amino-6-oxoheptanedioate <=> N-Succinyl-LL-2,6-diaminoheptanedioate. Reaction R04475. No gene is listed for this step.
7) N-Succinyl-LL-2,6-diaminoheptanedioate <=> LL-2,6-Diaminoheptanedioate. N-Succinyl-LL-2,6-diaminoheptanedioate + H2O <=> Succinate + LL-2,6-Diaminoheptanedioate (R02734, EC 3.5.1.18). Catalysed by succinyl-diaminopimelate desuccinylase: D7D50_05400.
8) LL-2,6-Diaminoheptanedioate <=> meso-2,6-Diaminoheptanedioate. Reaction R02735. No gene is listed for this step.
9) meso-2,6-Diaminoheptanedioate <=> L-Lysine. Reaction R00451 (D7D50_05630), as in step 9 of module M00525.

De novo pyrimidine biosynthesis, glutamine (+ PRPP) => UMP (module M00051, partly present)
1) L-Glutamine <=> Carbamoyl phosphate. 2 ATP + L-Glutamine + HCO3- + H2O <=> 2 ADP + Orthophosphate + L-Glutamate + Carbamoyl phosphate (R00575, EC 6.3.5.5). Catalysed by carbamoyl-phosphate synthase large subunit: D7D50_07545; carbamoyl-phosphate synthase small subunit: D7D50_07540.
2) Carbamoyl phosphate <=> N-Carbamoyl-L-aspartate. Carbamoyl phosphate + L-Aspartate <=> Orthophosphate + N-Carbamoyl-L-aspartate (R01397, EC 2.1.3.2). Catalysed by aspartate carbamoyltransferase catalytic subunit: D7D50_07535.
3) N-Carbamoyl-L-aspartate <=> (S)-Dihydroorotate. (S)-Dihydroorotate + H2O <=> N-Carbamoyl-L-aspartate (R01993, EC 3.5.2.3). Catalysed by dihydroorotase: D7D50_08365.
4) (S)-Dihydroorotate <=> Orotate. (S)-Dihydroorotate + Fumarate <=> Orotate + Succinate (R01867, EC 1.3.98.1). Catalysed by dihydroorotate dehydrogenase (fumarate): D7D50_04920. Alternatively: (S)-Dihydroorotate + NAD+ <=> Orotate + H+ + NADH (R01869, EC 1.3.1.14). Catalysed by dihydroorotate dehydrogenase electron transfer subunit: D7D50_08405; dihydroorotate dehydrogenase (NAD+) catalytic subunit: D7D50_08400.
5) Orotate + 5-Phospho-alpha-D-ribose 1-diphosphate <=> Orotidine 5'-phosphate. Orotidine 5'-phosphate + Diphosphate <=> Orotate + 5-Phospho-alpha-D-ribose 1-diphosphate (R01870, EC 2.4.2.10). Catalysed by orotate phosphoribosyltransferase: D7D50_08390.
6) Orotidine 5'-phosphate <=> UMP. Orotidine 5'-phosphate <=> UMP + CO2 (R00965, EC 4.1.1.23). Catalysed by orotidine-5'-phosphate decarboxylase: D7D50_08395.

Shikimate pathway, phosphoenolpyruvate + erythrose-4P => chorismate (module M00022, partly present)
1) Phosphoenolpyruvate + D-Erythrose 4-phosphate <=> 2-Dehydro-3-deoxy-D-arabino-heptonate 7-phosphate. Phosphoenolpyruvate + D-Erythrose 4-phosphate + H2O <=> 2-Dehydro-3-deoxy-D-arabino-heptonate 7-phosphate + Orthophosphate (R01826, EC 2.5.1.54). Catalysed by 3-deoxy-7-phosphoheptulonate synthase: D7D50_05245.
2) 2-Dehydro-3-deoxy-D-arabino-heptonate 7-phosphate <=> 3-Dehydroquinate. 2-Dehydro-3-deoxy-D-arabino-heptonate 7-phosphate <=> 3-Dehydroquinate + Orthophosphate (R03083, EC 4.2.3.4). Catalysed by 3-dehydroquinate synthase: D7D50_07135.
3) 3-Dehydroquinate <=> 3-Dehydroshikimate. 3-Dehydroquinate <=> 3-Dehydroshikimate + H2O (R03084, EC 4.2.1.10). Catalysed by 3-dehydroquinate dehydratase I: D7D50_07125.
4) 3-Dehydroshikimate <=> Shikimate. Reaction R02413. No gene is listed for this step.
5) Shikimate <=> Shikimate 3-phosphate. ATP + Shikimate <=> ADP + Shikimate 3-phosphate (R02412, EC 2.7.1.71). Catalysed by shikimate kinase: D7D50_07165.
6) Shikimate 3-phosphate <=> 5-O-(1-Carboxyvinyl)-3-phosphoshikimate. Phosphoenolpyruvate + Shikimate 3-phosphate <=> Orthophosphate + 5-O-(1-Carboxyvinyl)-3-phosphoshikimate (R03460, EC 2.5.1.19). Catalysed by 3-phosphoshikimate 1-carboxyvinyltransferase: aroA (D7D50_07160).
7) 5-O-(1-Carboxyvinyl)-3-phosphoshikimate <=> Chorismate. 5-O-(1-Carboxyvinyl)-3-phosphoshikimate <=> Chorismate + Orthophosphate (R01714, EC 4.2.3.5). Catalysed by chorismate synthase: aroC (D7D50_07140).

Pimeloyl-ACP biosynthesis, BioC-BioH pathway, malonyl-ACP => pimeloyl-ACP (module M00572, partly present)
1) Malonyl-[acyl-carrier protein] <=> Malonyl-[acp] methyl ester. Reaction R09543. No gene is listed for this step.
2) Malonyl-[acp] methyl ester <=> 3-Ketoglutaryl-[acp] methyl ester. Malonyl-[acp] methyl ester + Malonyl-[acyl-carrier protein] <=> 3-Ketoglutaryl-[acp] methyl ester + CO2 + Acyl-carrier protein (R10115, EC 2.3.1.179). Catalysed by 3-oxoacyl-[acyl-carrier-protein] synthase II: fabF.
3) 3-Ketoglutaryl-[acp] methyl ester <=> 3-Hydroxyglutaryl-[acp] methyl ester. 3-Ketoglutaryl-[acp] methyl ester + NADPH + H+ <=> 3-Hydroxyglutaryl-[acp] methyl ester + NADP+ (R10116, EC 1.1.1.100). Catalysed by 3-oxoacyl-[acyl-carrier protein] reductase: fabG, D7D50_10000.
4) 3-Hydroxyglutaryl-[acp] methyl ester <=> Enoylglutaryl-[acp] methyl ester. 3-Hydroxyglutaryl-[acp] methyl ester <=> Enoylglutaryl-[acp] methyl ester + H2O (R10117, EC 4.2.1.59). Catalysed by 3-hydroxyacyl-[acyl-carrier-protein] dehydratase: fabZ.
5) Enoylglutaryl-[acp] methyl ester <=> Glutaryl-[acp] methyl ester. Reaction R10118. No gene is listed for this step.
6) Glutaryl-[acp] methyl ester <=> 3-Ketopimeloyl-[acp] methyl ester. Glutaryl-[acp] methyl ester + Malonyl-[acyl-carrier protein] <=> 3-Ketopimeloyl-[acp] methyl ester + CO2 + Acyl-carrier protein (R10119, EC 2.3.1.179). Catalysed by 3-oxoacyl-[acyl-carrier-protein] synthase II: fabF.
7) 3-Ketopimeloyl-[acp] methyl ester <=> 3-Hydroxypimeloyl-[acp] methyl ester. 3-Ketopimeloyl-[acp] methyl ester + NADPH + H+ <=> 3-Hydroxypimeloyl-[acp] methyl ester + NADP+ (R10120, EC 1.1.1.100). Catalysed by 3-oxoacyl-[acyl-carrier protein] reductase: fabG, D7D50_10000.
8) 3-Hydroxypimeloyl-[acp] methyl ester <=> Enoylpimeloyl-[acp] methyl ester. 3-Hydroxypimeloyl-[acp] methyl ester <=> Enoylpimeloyl-[acp] methyl ester + H2O (R10121, EC 4.2.1.59). Catalysed by 3-hydroxyacyl-[acyl-carrier-protein] dehydratase: fabZ.
9) Enoylpimeloyl-[acp] methyl ester <=> Pimeloyl-[acyl-carrier protein] methyl ester. Reaction R10122. No gene is listed for this step.
10) Pimeloyl-[acyl-carrier protein] methyl ester <=> Pimeloyl-[acyl-carrier protein]. Reaction R09725. No gene is listed for this step.

C5 isoprenoid biosynthesis, mevalonate pathway (module M00095, partly present)
1) Acetyl-CoA <=> Acetoacetyl-CoA. Reaction R00238. No gene is listed for this step.
2) Acetoacetyl-CoA + Acetyl-CoA <=> (S)-3-Hydroxy-3-methylglutaryl-CoA. (S)-3-Hydroxy-3-methylglutaryl-CoA + CoA <=> Acetyl-CoA + H2O + Acetoacetyl-CoA (R01978, EC 2.3.3.10). Catalysed by hydroxymethylglutaryl-CoA synthase: D7D50_04470.
3) (S)-3-Hydroxy-3-methylglutaryl-CoA <=> (R)-Mevalonate. Reaction R02082. No gene is listed for this step.
4) (R)-Mevalonate <=> (R)-5-Phosphomevalonate. ATP + (R)-Mevalonate <=> ADP + (R)-5-Phosphomevalonate (R02245, EC 2.7.1.36). Catalysed by mevalonate kinase: mvk (D7D50_04445).
5) (R)-5-Phosphomevalonate <=> (R)-5-Diphosphomevalonate. ATP + (R)-5-Phosphomevalonate <=> ADP + (R)-5-Diphosphomevalonate (R03245, EC 2.7.4.2). Catalysed by phosphomevalonate kinase: D7D50_04455.
6) (R)-5-Diphosphomevalonate <=> Isopentenyl diphosphate. ATP + (R)-5-Diphosphomevalonate <=> ADP + Orthophosphate + Isopentenyl diphosphate + CO2 (R01121, EC 4.1.1.33). Catalysed by diphosphomevalonate decarboxylase: mvaD (D7D50_04450).
7) Isopentenyl diphosphate <=> Dimethylallyl diphosphate (R01123, EC 5.3.3.2). Catalysed by isopentenyl-diphosphate Delta-isomerase: D7D50_04460.

Guanine ribonucleotide biosynthesis, IMP => GDP,GTP (module M00050, partly present)
1) IMP <=> Xanthosine 5'-phosphate. IMP + NAD+ + H2O <=> Xanthosine 5'-phosphate + NADH + H+ (R01130, EC 1.1.1.205). Catalysed by IMP dehydrogenase: guaB (D7D50_03195).
2) Xanthosine 5'-phosphate <=> GMP. ATP + Xanthosine 5'-phosphate + Ammonia <=> AMP + Diphosphate + GMP (R01230, EC 6.3.5.2). Catalysed by GMP synthase (glutamine-hydrolysing): D7D50_07920. Alternatively: ATP + Xanthosine 5'-phosphate + L-Glutamine + H2O <=> AMP + Diphosphate + GMP + L-Glutamate (R01231, EC 6.3.5.2). Catalysed by GMP synthase (glutamine-hydrolysing): D7D50_07920.
3) GMP <=> GDP. ATP + GMP <=> ADP + GDP (R00332, EC 2.7.4.8). Catalysed by guanylate kinase: D7D50_00545.
4) GDP <=> GTP. Reaction R00330. No gene is listed for this step.

Deoxyribonucleotide biosynthesis, ADP/GDP/CDP/UDP => dATP/dGTP/dCTP/dUTP (module M00053, partly present)
1) ADP <=> dADP. dADP + Thioredoxin disulfide + H2O <=> Thioredoxin + ADP (R02017, EC 1.17.4.1). Catalysed by ribonucleoside-diphosphate reductase alpha chain: nrdE (D7D50_09460); ribonucleoside-diphosphate reductase beta chain: nrdF (D7D50_09465).
2) dADP <=> dATP. Reaction R01137. No gene is listed for this step.
3) New starting compound: GDP <=> dGDP. dGDP + Thioredoxin disulfide + H2O <=> GDP + Thioredoxin (R02019, EC 1.17.4.1). Catalysed by ribonucleoside-diphosphate reductase alpha chain: nrdE; ribonucleoside-diphosphate reductase beta chain: nrdF.
4) dGDP <=> dGTP. Reaction R01857. No gene is listed for this step.
5) New starting compound: CDP <=> dCDP. dCDP + Thioredoxin disulfide + H2O <=> Thioredoxin + CDP (R02024, EC 1.17.4.1). Catalysed by ribonucleoside-diphosphate reductase alpha chain: nrdE; ribonucleoside-diphosphate reductase beta chain: nrdF.
6) dCDP <=> dCTP. Reaction R02326. No gene is listed for this step.
7) New starting compound: UDP <=> dUDP. dUDP + Thioredoxin disulfide + H2O <=> Thioredoxin + UDP (R02018, EC 1.17.4.1). Catalysed by ribonucleoside-diphosphate reductase alpha chain: nrdE; ribonucleoside-diphosphate reductase beta chain: nrdF.
8) dUDP <=> dUTP. Reaction R02331. No gene is listed for this step.

Pyrimidine deoxyribonucleotide biosynthesis, UDP => dTTP (module M00938, partly present)
1) UDP <=> dUDP. Reaction R02018 (nrdE, nrdF), as in step 7 of module M00053.
2) dUDP <=> dUTP. Reaction R02331. No gene is listed for this step.
3) dUTP <=> dUMP. dUTP + H2O <=> dUMP + Diphosphate (R02100, EC 3.6.1.23). Catalysed by dUTP diphosphatase: D7D50_03860.
4) dUMP <=> dTMP. dUMP + 5,10-Methylenetetrahydrofolate <=> Dihydrofolate + dTMP (R02101, EC 2.1.1.45). Catalysed by thymidylate synthase: D7D50_07690.
5) dTMP <=> dTDP. ATP + dTMP <=> ADP + dTDP (R02094, EC 2.7.4.9). Catalysed by dTMP kinase: D7D50_05900.
6) dTDP <=> dTTP. Reaction R02093. No gene is listed for this step.

Adenine ribonucleotide biosynthesis, IMP => ADP,ATP (module M00049, partly present)
1) IMP <=> N6-(1,2-Dicarboxyethyl)-AMP. GTP + IMP + L-Aspartate <=> GDP + Orthophosphate + N6-(1,2-Dicarboxyethyl)-AMP (R01135, EC 6.3.4.4). Catalysed by adenylosuccinate synthase: D7D50_03760.
2) N6-(1,2-Dicarboxyethyl)-AMP <=> AMP. N6-(1,2-Dicarboxyethyl)-AMP <=> Fumarate + AMP (R01083, EC 4.3.2.2). Catalysed by adenylosuccinate lyase: purB.
3) AMP <=> ADP. ATP + AMP <=> 2 ADP (R00127, EC 2.7.4.3). Catalysed by adenylate kinase: D7D50_02365.
4) ADP <=> ATP. Reaction R00331. No gene is listed for this step.

Isoleucine biosynthesis, pyruvate => 2-oxobutanoate (module M00535, partly present)
1) Pyruvate <=> (R)-2-Methylmalate. Reaction R07399. No gene is listed for this step.
2) (R)-2-Methylmalate <=> 2-Methylmaleate. (R)-2-Methylmalate <=> 2-Methylmaleate + H2O (R03896, EC 4.2.1.35). Catalysed by 3-isopropylmalate/(R)-2-methylmalate dehydratase large subunit: leuC; 3-isopropylmalate/(R)-2-methylmalate dehydratase small subunit: leuD.
3) 2-Methylmaleate <=> D-erythro-3-Methylmalate. 2-Methylmaleate + H2O <=> D-erythro-3-Methylmalate (R03898, EC 4.2.1.35). Catalysed by 3-isopropylmalate/(R)-2-methylmalate dehydratase large subunit: leuC; 3-isopropylmalate/(R)-2-methylmalate dehydratase small subunit: leuD.
4) D-erythro-3-Methylmalate <=> 2-Oxobutanoate. 2-Oxobutanoate + CO2 + NADH + H+ <=> D-erythro-3-Methylmalate + NAD+ (R00994, EC 1.1.1.85). Catalysed by 3-isopropylmalate dehydrogenase: leuB.

Cysteine biosynthesis, methionine => cysteine (module M00609, partly present)
1) L-Methionine <=> S-Adenosyl-L-methionine. Orthophosphate + Diphosphate + S-Adenosyl-L-methionine <=> ATP + L-Methionine + H2O (R00177, EC 2.5.1.6). Catalysed by S-adenosylmethionine synthetase: D7D50_07025.
2) S-Adenosyl-L-methionine <=> S-Adenosyl-L-homocysteine. Reaction R10404. No gene is listed for this step.
3) S-Adenosyl-L-homocysteine <=> S-Ribosyl-L-homocysteine. S-Adenosyl-L-homocysteine + H2O <=> S-Ribosyl-L-homocysteine + Adenine (R00194, EC 3.2.2.9). Catalysed by adenosylhomocysteine nucleosidase: D7D50_09820.
4) S-Ribosyl-L-homocysteine <=> L-Homocysteine. S-Ribosyl-L-homocysteine <=> (S)-4,5-Dihydroxypentane-2,3-dione + L-Homocysteine (R01291, EC 4.4.1.21). Catalysed by S-ribosylhomocysteine lyase: D7D50_00555.
5) L-Homocysteine <=> L-Cystathionine. Reaction R10305. No gene is listed for this step.
6) L-Cystathionine <=> L-Cysteine. Reaction R01001. No gene is listed for this step.

Ornithine-ammonia cycle (module M00978, partly present)
1) Ammonia <=> L-Glutamine. ATP + L-Glutamate + Ammonia <=> ADP + Orthophosphate + L-Glutamine (R00253, EC 6.3.1.2). Catalysed by glutamine synthetase: glnA (D7D50_04175).
2) L-Glutamine <=> Carbamoyl phosphate. Reaction R00575 (D7D50_07545, D7D50_07540), as in step 1 of module M00051.
3) Carbamoyl phosphate <=> L-Citrulline. Carbamoyl phosphate + L-Ornithine <=> Orthophosphate + L-Citrulline (R01398, EC 2.1.3.3). Catalysed by ornithine carbamoyltransferase: argF (D7D50_09590).
4) L-Citrulline <=> N-(L-Arginino)succinate. Reaction R01954. No gene is listed for this step.
5) N-(L-Arginino)succinate <=> L-Arginine. Reaction R01086. No gene is listed for this step.
6) L-Arginine <=> CO2 + Ammonia. Reaction R13308. No gene is listed for this step.

Phenylalanine biosynthesis, chorismate => phenylpyruvate => phenylalanine (module M00024, partly present)
1) Chorismate <=> Prephenate (R01715, EC 5.4.99.5). Catalysed by chorismate mutase: D7D50_08520.
2) Prephenate <=> Phenylpyruvate. Prephenate <=> Phenylpyruvate + H2O + CO2 (R01373, EC 4.2.1.51). Catalysed by prephenate dehydratase: pheA (D7D50_07170).
3) Phenylpyruvate <=> L-Phenylalanine. Reaction R00694. No gene is listed for this step.

Glutathione biosynthesis, glutamate => glutathione (module M00118, partly present)
1) L-Glutamate <=> gamma-L-Glutamyl-L-cysteine. ATP + L-Glutamate + L-Cysteine <=> ADP + Orthophosphate + gamma-L-Glutamyl-L-cysteine (R00894, EC 6.3.2.2). Catalysed by glutamate---cysteine ligase: gshB (D7D50_01135).
2) gamma-L-Glutamyl-L-cysteine <=> Glutathione. ATP + gamma-L-Glutamyl-L-cysteine + Glycine <=> ADP + Orthophosphate + Glutathione (R00497, EC 6.3.2.3). Catalysed by glutamate---cysteine ligase / glutathione synthase: gshB.

Further reactions
- 3-Oxopropanoate <=> 3-Hydroxypropanoate. 3-Hydroxypropanoate + NADP+ <=> 3-Oxopropanoate + NADPH + H+ (R09289, EC 1.1.1.-). Catalysed by 3-hydroxy acid dehydrogenase / malonic semialdehyde reductase: D7D50_05470.
- Catechol <=> 2-Hydroxymuconate semialdehyde. Catechol + Oxygen <=> 2-Hydroxymuconate semialdehyde (R00816, EC 1.13.11.2). Catalysed by catechol 2,3-dioxygenase: D7D50_06660.
- 2-Hydroxymuconate <=> gamma-Oxalocrotonate (R03966, EC 5.3.2.6). Catalysed by 4-oxalocrotonate tautomerase: D7D50_07860.
- Acetaldehyde <=> Acetyl-CoA. Acetaldehyde + CoA + NAD+ <=> Acetyl-CoA + NADH + H+ (R00228, EC 1.2.1.10). Catalysed by acetaldehyde dehydrogenase / alcohol dehydrogenase: D7D50_02750.
- 4-Methylcatechol <=> 2-Hydroxy-5-methyl-cis,cis-muconic semialdehyde. 4-Methylcatechol + Oxygen <=> 2-Hydroxy-5-methyl-cis,cis-muconic semialdehyde (R05295, EC 1.13.11.2). Catalysed by catechol 2,3-dioxygenase: D7D50_06660.
- 2-Hydroxy-5-methyl-cis,cis-muconate <=> 2-Oxo-5-methyl-cis-muconate (R05389, EC 5.3.2.6). Catalysed by 4-oxalocrotonate tautomerase: D7D50_07860.
- Phosphoenolpyruvate <=> Oxaloacetate. Orthophosphate + Oxaloacetate <=> H2O + Phosphoenolpyruvate + CO2 (R00345, EC 4.1.1.31). Catalysed by phosphoenolpyruvate carboxylase: D7D50_06385.
- 2-Oxoglutarate <=> L-Glutamate. L-Glutamate + NADP+ + H2O <=> 2-Oxoglutarate + Ammonia + NADPH + H+ (R00248, EC 1.4.1.4). Catalysed by glutamate dehydrogenase (NADP+): D7D50_04915.
- D-Erythrose 4-phosphate + Glycerone phosphate <=> Sedoheptulose 1,7-bisphosphate. Sedoheptulose 1,7-bisphosphate <=> Glycerone phosphate + D-Erythrose 4-phosphate (R01829, EC 4.1.2.13). Catalysed by fructose-bisphosphate aldolase, class II: D7D50_01380.
- 5'-Methylthioadenosine <=> 5-Methylthio-D-ribose. 5'-Methylthioadenosine + H2O <=> Adenine + 5-Methylthio-D-ribose (R01401, EC 3.2.2.9). Catalysed by adenosylhomocysteine nucleosidase: D7D50_09820.
- D-Glycerate <=> 2-Phospho-D-glycerate. D-Glycerate + ATP <=> 2-Phospho-D-glycerate + ADP (R08572, EC 2.7.1.165). Catalysed by glycerate 2-kinase: D7D50_06500.
- L-Glutamate <=> L-Glutamyl-tRNA(Glu). tRNA(Glu) + L-Glutamate + ATP <=> L-Glutamyl-tRNA(Glu) + Diphosphate + AMP (R05578, EC 6.1.1.24). Catalysed by nondiscriminating glutamyl-tRNA synthetase: D7D50_03950.
- Protoporphyrin <=> Heme. Protoporphyrin + Fe2+ <=> Heme + 2 H+ (R00310, EC 4.98.1.1). Catalysed by protoporphyrin/coproporphyrin ferrochelatase: hemH (D7D50_08875).
- 2-Phosphoglycolate <=> Glycolate. 2-Phosphoglycolate + H2O <=> Glycolate + Orthophosphate (R01334, EC 3.1.3.18). Catalysed by phosphoglycolate phosphatase: D7D50_03245.
- Glycine <=> Ammonia. Glycine + Tetrahydrofolate + NAD+ <=> 5,10-Methylenetetrahydrofolate + Ammonia + CO2 + NADH + H+ (R01221, EC 1.4.1.27). Catalysed by dihydrolipoyl dehydrogenase: lpdA (D7D50_08000).
- Uridine <=> alpha-D-Ribose 1-phosphate. Uridine + Orthophosphate <=> Uracil + alpha-D-Ribose 1-phosphate (R01876, EC 2.4.2.2). Catalysed by pyrimidine-nucleoside phosphorylase: D7D50_06795.
- Guanosine <=> alpha-D-Ribose 1-phosphate. Guanosine + Orthophosphate <=> Guanine + alpha-D-Ribose 1-phosphate (R02147, EC 2.4.2.1). Catalysed by purine-nucleoside phosphorylase: D7D50_08440; purine-nucleoside phosphorylase: deoD (D7D50_08430).
- 5-Amino-6-(5'-phospho-D-ribitylamino)uracil <=> 5-Amino-6-(1-D-ribitylamino)uracil. 5-Amino-6-(5'-phospho-D-ribitylamino)uracil + H2O <=> 5-Amino-6-(1-D-ribitylamino)uracil + Orthophosphate (R07280, EC 3.1.3.104). Catalysed by 5-amino-6-(5-phospho-D-ribitylamino)uracil phosphatase: D7D50_00795.
- Riboflavin <=> FMN. ATP + Riboflavin <=> ADP + FMN (R00549, EC 2.7.1.26). Catalysed by riboflavin kinase / FMN adenylyltransferase: D7D50_09110.
- FMN <=> FAD. ATP + FMN <=> Diphosphate + FAD (R00161, EC 2.7.7.2). Catalysed by riboflavin kinase / FMN adenylyltransferase: D7D50_09110.
- Adenylyl-[sulfur-carrier protein] <=> Thiocarboxy-[sulfur-carrier protein]. [Enzyme]-S-sulfanylcysteine + Adenylyl-[sulfur-carrier protein] + Reduced acceptor <=> AMP + Thiocarboxy-[sulfur-carrier protein] + [Enzyme]-cysteine + Acceptor (R07461, EC 2.8.1.4). Catalysed by tRNA uracil 4-sulfurtransferase: thiI (D7D50_08670).
- Coproporphyrin III <=> Fe-coproporphyrin III. Fe-coproporphyrin III + 2 H+ <=> Coproporphyrin III + Fe2+ (R11329, EC 4.99.1.9). Catalysed by protoporphyrin/coproporphyrin ferrochelatase: hemH.
- Nicotinate D-ribonucleotide <=> Deamino-NAD+. ATP + Nicotinate D-ribonucleotide <=> Diphosphate + Deamino-NAD+ (R03005, EC 2.7.7.1, 2.7.7.18). Catalysed by nicotinate-nucleotide adenylyltransferase: D7D50_05350; HTH-type transcriptional regulator, transcriptional repressor of NAD biosynthesis genes: D7D50_03730.
- Deamino-NAD+ <=> NAD+. ATP + Deamino-NAD+ + Ammonia <=> AMP + Diphosphate + NAD+ (R00189, EC 6.3.1.5). Catalysed by NAD+ synthase: D7D50_00610.
- L-Leucine <=> 4-Methyl-2-oxopentanoate. L-Leucine + 2-Oxoglutarate <=> 4-Methyl-2-oxopentanoate + L-Glutamate (R01090, EC 2.6.1.42). Catalysed by branched-chain amino acid aminotransferase: D7D50_08255.
- Enzyme N6-(dihydrolipoyl)lysine <=> Enzyme N6-(lipoyl)lysine. Enzyme N6-(dihydrolipoyl)lysine + NAD+ <=> Enzyme N6-(lipoyl)lysine + NADH + H+ (R07618, EC 1.8.1.4). Catalysed by dihydrolipoyl dehydrogenase: lpdA.
- D-Fructose 6-phosphate <=> D-Mannose 6-phosphate. D-Mannose 6-phosphate <=> D-Fructose 6-phosphate (R00772, EC 5.3.1.8). Catalysed by mannose-6-phosphate isomerase: manA (D7D50_05235).
- Pyruvate <=> L-Alanine. L-Alanine + 2-Oxoglutarate <=> Pyruvate + L-Glutamate (R00258, EC 2.6.1.2). Catalysed by alanine-synthesizing transaminase: D7D50_05285.
- Anthraniloyl-CoA <=> 2-Methylquinolin-4-ol. Anthraniloyl-CoA + 2 Malonyl-CoA <=> 2-Methylquinolin-4-ol + 3 CO2 + 3 CoA (R12049, EC 2.3.1.-). Catalysed by acyl carrier protein: D7D50_00875, D7D50_02890.
- Indoleglycerol phosphate <=> Indole. Indoleglycerol phosphate <=> Indole + D-Glyceraldehyde 3-phosphate (R02340, EC 4.2.1.20). Catalysed by tryptophan synthase alpha chain: D7D50_06720; tryptophan synthase beta chain: trpB.
- 5,10-Methylenetetrahydrofolate <=> 5-Methyltetrahydrofolate. 5-Methyltetrahydrofolate + NAD+ <=> 5,10-Methylenetetrahydrofolate + NADH + H+ (R07168, EC 1.5.1.54). Catalysed by methylenetetrahydrofolate reductase (NADH): metF (D7D50_05040).
- Adenosine <=> Inosine. Adenosine + H2O <=> Inosine + Ammonia (R01560, EC 3.5.4.4). Catalysed by adenosine deaminase: D7D50_08730.
- Inosine <=> Hypoxanthine. Inosine + Orthophosphate <=> Hypoxanthine + alpha-D-Ribose 1-phosphate (R01863, EC 2.4.2.1). Catalysed by purine-nucleoside phosphorylase: D7D50_08440; purine-nucleoside phosphorylase: deoD.
